One subsystem of Lactobacillus brevis ATCC 14869 = DSM 20054 (Tjmoutinho/Lactobacillus), a genome-scale metabolic model of Levilactobacillus brevis ATCC 14869 = DSM 20054: 9 reactions and 11 genes.
The model file names no subsystems; reactions are grouped by the subsystem or pathway that their identifiers have in BiGG, VMH, KEGG or MetaCyc, so a group may be only a fragment of its pathway.

- 2 Cytochrome c3+ + D-Lactate <-> Pyruvate + 2 H+ + 2 Cytochrome c2+ in the cytosol. (R)-Lactate:ferricytochrome-c 2-oxidoreductase (EC 1.1.2.4), encoded by 649758_._4_._peg_._1754 or 649758_._4_._peg_._272.
- O2 + Phosphate + Pyruvate + H+ -> CO2 + H2O2 + Acetylphosphate in the cytosol. Pyruvate:oxygen 2-oxidoreductase (phosphorylating) (EC 1.2.3.3), encoded by 649758_._4_._peg_._1872.
- PPi + Acetate <-> Phosphate + Acetylphosphate in the cytosol. diphosphate:acetate phosphotransferase (EC 2.7.2.12), encoded by 649758_._4_._peg_._1173 or 649758_._4_._peg_._1401.
- NAD + D-Lactate <-> NADH + Pyruvate + H+ in the cytosol. (R)-Lactate:NAD+ oxidoreductase (EC 1.1.1.28), encoded by (649758_._4_._peg_._1754 or 649758_._4_._peg_._272) or (649758_._4_._peg_._1754 or 649758_._4_._peg_._272).
- 2 Cytochrome c3+ + L-Lactate <-> Pyruvate + 2 H+ + 2 Cytochrome c2+ in the cytosol. (S)-Lactate:ferricytochrome-c 2-oxidoreductase (EC 1.1.2.3), encoded by 649758_._4_._peg_._216 or 649758_._4_._peg_._2435.
- Oxaloacetate + H+ -> CO2 + Pyruvate in the cytosol. oxaloacetate carboxy-lyase (pyruvate-forming) (EC 1.1.1.38, 1.1.1.40, 4.1.1.112), encoded by 649758_._4_._peg_._473.
- NAD + L-Malate -> NADH + CO2 + Pyruvate in the cytosol. (S)-malate:NAD+ oxidoreductase (decarboxylating) (EC 1.1.1.38, 1.1.1.39), encoded by 649758_._4_._peg_._1405.
- NADP + L-Malate -> NADPH + CO2 + Pyruvate in the cytosol. (S)-Malate:NADP+ oxidoreductase(oxaloacetate-decarboxylating) (EC 1.1.1.40), encoded by 649758_._4_._peg_._1966.
- L-Lactate <-> Formate + Acetaldehyde in the cytosol. (S)-lactate acetaldehyde-lyase (formate-forming) (EC 4.1.2.36), encoded by 649758_._4_._peg_._722.

Subsystem: Pyruvate metabolism